One subsystem of 1496.2548.PATRIC.KEGGprot.bhi (csbl/cdifficile_diet_interactions), a genome-scale metabolic model of an organism or community that the file does not name: 3 reactions and 6 genes.
The model file names no subsystems; reactions are grouped by the subsystem or pathway that their identifiers have in BiGG, VMH, KEGG or MetaCyc, so a group may be only a fragment of its pathway.
Identifiers like hpaz:K756_11830 are KEGG genes, often of other species, which seem to stand in for this genome's matching genes.

reaction | equation | compartment | EC | gene rule | PMID
(5-L-Glutamyl)-Peptide:Taurine 5-Glutamyltransferase | Taurine + (5-L-Glutamyl)-peptide ⇌ 5-Glutamyl-taurine + Peptide | cytosol | 2.3.2.2 | hpaz:K756_11830 or cdf:CD630_15340 | -
Acetyl-Coa:Phosphate Acetyltransferase | Phosphate + Acetyl-CoA ⇌ Acetylphosphate + CoA | cytosol | 2.3.1.8 | rtg:NCTC13098_06494 or pdc:CDIF630_02124 or cdc:CD196_2524 | -
Acetate Kinase (Ec:2.7.2.1) | ATP + Acetate ⇌ ADP + Acetylphosphate | cytosol | 2.7.2.1, 2.7.2.15 | cdf:CD630_11750 | -

Genes: hpaz:K756_11830, cdf:CD630_15340, rtg:NCTC13098_06494, pdc:CDIF630_02124, cdc:CD196_2524, cdf:CD630_11750

Subsystem: Taurine and hypotaurine metabolism